Amino sugar and nucleotide sugar metabolism - Helicobacter pylori ELS37
KEGG pathway hpe00520
Organism: Helicobacter pylori ELS37 (Prokaryotes > Bacteria > Campylobacterota > Helicobacter)
The steps and any description are KEGG's general ones. This genome's genes are matched to them by orthology.
Class: Metabolism > Glycan biosynthesis and metabolism

UDP-MurNAc biosynthesis, Fru-6P => UDP-MurNAc (module M00995, complete in this genome):
Step 1: D-Fructose 6-phosphate => D-Glucosamine 6-phosphate. L-Glutamine + D-Fructose 6-phosphate <=> L-Glutamate + D-Glucosamine 6-phosphate (R00768, EC 2.6.1.16). Catalysed by glutamine---fructose-6-phosphate transaminase (isomerizing): HPELS_07880.
Step 2: D-Glucosamine 6-phosphate <=> alpha-D-Glucosamine 1-phosphate. alpha-D-Glucosamine 1-phosphate <=> D-Glucosamine 6-phosphate (R02060, EC 5.4.2.10). Catalysed by phosphoglucosamine mutase: glmM (HPELS_00385).
Step 3: alpha-D-Glucosamine 1-phosphate => N-Acetyl-alpha-D-glucosamine 1-phosphate. Acetyl-CoA + alpha-D-Glucosamine 1-phosphate <=> CoA + N-Acetyl-alpha-D-glucosamine 1-phosphate (R05332, EC 2.3.1.157). Catalysed by bifunctional UDP-N-acetylglucosamine pyrophosphorylase / glucosamine-1-phosphate N-acetyltransferase: glmU (HPELS_03115).
Step 4: N-Acetyl-alpha-D-glucosamine 1-phosphate => UDP-N-acetyl-alpha-D-glucosamine. UTP + N-Acetyl-alpha-D-glucosamine 1-phosphate <=> Diphosphate + UDP-N-acetyl-alpha-D-glucosamine (R00416, EC 2.7.7.23). Catalysed by bifunctional UDP-N-acetylglucosamine pyrophosphorylase / glucosamine-1-phosphate N-acetyltransferase: glmU.
Step 5: UDP-N-acetyl-alpha-D-glucosamine => UDP-N-acetyl-3-(1-carboxyvinyl)-D-glucosamine. Phosphoenolpyruvate + UDP-N-acetyl-alpha-D-glucosamine <=> UDP-N-acetyl-3-(1-carboxyvinyl)-D-glucosamine + Orthophosphate (R00660, EC 2.5.1.7). Catalysed by UDP-N-acetylglucosamine 1-carboxyvinyltransferase: HPELS_03295.
Step 6: UDP-N-acetyl-3-(1-carboxyvinyl)-D-glucosamine => UDP-N-acetylmuramate. UDP-N-acetylmuramate + NAD+ <=> UDP-N-acetyl-3-(1-carboxyvinyl)-D-glucosamine + NADH + H+ (R03191, EC 1.3.1.98). Catalysed by UDP-N-acetylmuramate dehydrogenase: murB (HPELS_07285). Alternatively: UDP-N-acetylmuramate + NADP+ <=> UDP-N-acetyl-3-(1-carboxyvinyl)-D-glucosamine + NADPH + H+ (R03192, EC 1.3.1.98). Catalysed by UDP-N-acetylmuramate dehydrogenase: murB.

UDP-Glc biosynthesis, Glc => UDP-Glc (module M00549, complete in this genome):
Step 1: alpha-D-Glucose => alpha-D-Glucose 6-phosphate. ATP + alpha-D-Glucose <=> ADP + alpha-D-Glucose 6-phosphate (R01786, EC 2.7.1.2). Catalysed by glucokinase: glk (HPELS_01165).
Step 2: alpha-D-Glucose 6-phosphate <=> D-Glucose 1-phosphate. D-Glucose 1-phosphate <=> alpha-D-Glucose 6-phosphate (R00959, EC 5.4.2.2). Catalysed by phosphomannomutase / phosphoglucomutase: HPELS_06625.
Step 3: D-Glucose 1-phosphate <=> UDP-glucose. UTP + D-Glucose 1-phosphate <=> Diphosphate + UDP-glucose (R00289, EC 2.7.7.9). Catalysed by UTP--glucose-1-phosphate uridylyltransferase: HPELS_03305.

GDP-Man biosynthesis, Man => GDP-Man (module M01015, partly present):
Step 1: D-Mannose => D-Mannose 6-phosphate. Reaction R01326. No gene is listed for this step.
Step 2: D-Mannose 6-phosphate <=> D-Mannose 1-phosphate (R01818, EC 5.4.2.8). Catalysed by phosphomannomutase / phosphoglucomutase: HPELS_06625.
Step 3: D-Mannose 1-phosphate <=> GDP-mannose. GTP + D-Mannose 1-phosphate <=> Diphosphate + GDP-mannose (R00885, EC 2.7.7.13). Catalysed by mannose-1-phosphate guanylyltransferase: HPELS_00200.

Further reactions:
UDP-glucose <=> UDP-alpha-D-galactose (R00291, EC 5.1.3.2). Catalysed by UDP-glucose 4-epimerase: HPELS_01210.
alpha-D-Glucose 6-phosphate <=> beta-D-Fructose 6-phosphate (R02740, EC 5.3.1.9). Catalysed by glucose-6-phosphate isomerase: pgi (HPELS_06045).
alpha-D-Glucose 6-phosphate <=> D-Fructose 6-phosphate (R13199, EC 5.3.1.9). Catalysed by glucose-6-phosphate isomerase: pgi.
GDP-L-fucose <=> GDP-4-dehydro-6-deoxy-D-mannose. GDP-L-fucose + NADP+ <=> GDP-4-dehydro-6-deoxy-D-mannose + NADPH + H+ (R05692, EC 1.1.1.271). Catalysed by GDP-L-fucose synthase: HPELS_00210.

Other genes on the map:
HPELS_03135: lipopolysaccharide biosynthesis protein WbpB [K13016; EC 1.1.1.335]
HPELS_02315: UDP-GlcNAc C6 dehydratase [K15894; EC 4.2.1.115]
HPELS_01240: spore coat polysaccharide biosynthesis protein C [K15895; EC 2.6.1.92]
HPELS_05110: flagellar biosynthesis protein [K15896; EC 2.3.1.202]
HPELS_05115: CMP-N-acetylneuraminic acid synthetase [K15897; EC 3.6.1.57]
HPELS_05885: sialic acid synthase [K15898; EC 2.5.1.97]
HPELS_05120: CMP-N-acetylneuraminic acid synthetase [K15899; EC 2.7.7.81]
HPELS_00205: GDP-D-mannose dehydratase [K01711; EC 4.2.1.47]

Modules complete in this genome:
UDP-Glc biosynthesis, Glc => UDP-Glc (M00549)
UDP-GlcNAc biosynthesis, prokaryotes, Fru-6P => UDP-GlcNAc (M00909)
UDP-MurNAc biosynthesis, Fru-6P => UDP-MurNAc (M00995)
